Organism: Escherichia coli
Category: Metabolic

Summary
Phospholipids are membrane components in E. coli. The major phospholipids of E. coli are phosphatidylethanolamine, phosphatidylglycerol and cardiolipin. All phospholipids contain sn-glycerol-3-phosphate esterified with fatty acids at the sn-1 and sn-2 positions. The reaction starts from a glycerone phosphate (dihydroxyacetone phosphate) produced in glycolysis. The glycerone phosphate is transformed to a sn-glycerol 3-phosphate (glycerol 3 phosphate) by NADPH driven glycerol-3-phosphate dehydrogenase. Sn-glycerol 3-phosphate is transformed to a 1-acyl-sn-glycerol 3-phosphate(1-oleyl-2-lyso-phosphatidate , 1-palmitoylglycerol 3-phosphate , 1-stearoyl-sn-glycerol 3-phosphate). This can be achieve by a sn-glycerol-3-phosphate 1-0-acyltransferase that interacts either with a long-chain acyl-CoA or with an acyl-[acp]. The 1-acyl-sn-glycerol 3-phosphate is transformed into a 1,2-diacyl-sn-glycerol 3-phosphate through a 1-acylglycerol-3-phosphate O-acyltransferase. This compound is then converted into a CPD-diacylglycerol through a CTP (phosphatidate cytididyltransferase. CPD-diacylglycerol can be transformed either to a L-1-phosphatidylserine or a L-1-phosphatidylglycerol-phosphate through a phosphatidylserine synthase or a phosphatidylglycerophosphate synthase respectively. The L-1-phosphatidylserine transforms into L-1-phosphatidylethanolamine through a phosphatidylserine decarboxylase, o the other hand L-1-phosphatidylglycerol-phosphate gets transformed into a L-1-phosphatidyl-glycerol through a phosphatidylglycerophosphatase. These 2 products combines produce a cardiolipin and a ethanolamine. The L-1 phosphatidyl-glycerol can also interact with cardiolipin synthase resulting in a glycerol and a cardiolipin.

References
PMID 26443744

Pathway: Phospholipid Biosynthesis CL(10:0/16:1(9Z)/16:1(11Z)/26:1(11Z)) (PW757055)